AGORA2 Enterococcus faecalis TX0043: Propanoate metabolism
Organism: Enterococcus faecalis TX0043
9 reactions and 15 genes.

reaction | equation | compartment | EC | gene rule | PMID
2HBO: 2-Hydroxybutyrate:NAD+ Oxidoreductase | 2-Hydroxybutyrate + Nicotinamide adenine dinucleotide <-> 2-Oxobutanoate + proton + Nicotinamide adenine dinucleotide - reduced | cytosol | 1.1.1.27 | HMPREF9503_RS09160 or WP_002356251.1 or WP_002381231.1 or HMPREF9503_RS06965 | -
OBTFL: 2-Oxobutanoate formate lyase | 2-Oxobutanoate + Coenzyme A -> Formate + Propanoyl-CoA | cytosol | 2.3.1.54 | HMPREF9503_RS10350 | -
PTA2: Phosphate acetyltransferase | hydrogenphosphate + Propanoyl-CoA -> Coenzyme A + Propanoyl phosphate | cytosol | 2.3.1.8 | HMPREF9503_RS14270 or WP_002355836.1 | -
PPAKr: Propionate kinase | ADP + Propanoyl phosphate <-> ATP + Propionate | cytosol | 2.7.2.1 | WP_002362052.1 or HMPREF9503_RS04975 | -
PYRCT: S 2 Methyl 3 oxopropanoyl CoA pyruvate carboxyltransferase | (S)-methylmalonyl-CoA(5-) + Pyruvate <-> Oxaloacetate + Propanoyl-CoA | cytosol | - | HMPREF9503_RS09860 or WP_002357411.1 | -
MALCOAPYRCT: Malonyl CoA pyruvate carboxytransferase | Malonyl-CoA + Pyruvate <-> Acetyl-CoA + Oxaloacetate | cytosol | - | HMPREF9503_RS09860 or WP_002357411.1 | -
AACOAT: Acetoacetyl Coenzyme A:Acetate Coa-Transferase | Acetoacetate + ATP + Coenzyme A -> Acetoacetyl-CoA + AMP + Diphosphate | cytosol | 6.2.1.16 | unknown gene and HMPREF9503_RS15240 | -
BFAPT: ATP:branched-chain-fatty-acid 1-phosphotransferase | ATP + proton + Isobutyrate, 2-Methylpropanoate <-> 2-Methylpropanoyl phosphate + ADP | cytosol | - | WP_002391510.1 | -
MMSAD5: 3-Oxopropanoate:NADP+ oxidoreductase (decarboxylating, CoA-acetylating) | Coenzyme A + 3-oxopropanoate + Nicotinamide adenine dinucleotide phosphate <-> proton + Malonyl-CoA + Nicotinamide adenine dinucleotide phosphate - reduced | cytosol | - | WP_002381968.1 or HMPREF9503_RS03635 | -

Genes: HMPREF9503_RS09160, WP_002356251.1, WP_002381231.1, HMPREF9503_RS06965, HMPREF9503_RS15240, WP_002391510.1, HMPREF9503_RS09860, WP_002357411.1, WP_002381968.1, HMPREF9503_RS03635, HMPREF9503_RS10350, WP_002362052.1, HMPREF9503_RS04975, HMPREF9503_RS14270, WP_002355836.1